Transport in an organism or community that the file does not name
Subsystem of bin22.mdl (vicru93/Community-scale-metabolic-modelling-in-AD), a genome-scale metabolic model of an organism or community that the file does not name. It holds 51 reactions and 87 genes.
The model file names no subsystems; reactions are grouped by the subsystem or pathway that their identifiers have in BiGG, VMH, KEGG or MetaCyc, so a group may be only a fragment of its pathway.

1. Transport of dicarboxylates, extracellular (rxn05561_c0), EC 2.A.56.-.-
   H+ [extracellular space] + Fumarate [extracellular space] <=> H+ [cytosol] + Fumarate [cytosol]
   Genes: bin22.fa_assembly.RAST.CDS.1434_mRNA and bin22.fa_assembly.RAST.CDS.570 and bin22.fa_assembly.RAST.CDS.1434 and bin22.fa_assembly.RAST.CDS.592_mRNA and bin22.fa_assembly.RAST.CDS.390_mRNA and bin22.fa_assembly.RAST.CDS.570_mRNA and bin22.fa_assembly.RAST.CDS.592 and bin22.fa_assembly.RAST.CDS.390

2. L-methionine R-oxide transport via ABC system (rxn05614_c0)
   H2O [cytosol] + ATP [cytosol] + L-methionine R-oxide [extracellular space] => ADP [cytosol] + Phosphate [cytosol] + H+ [cytosol] + L-methionine R-oxide [cytosol]
   Genes: bin22.fa_assembly.RAST.CDS.2102_mRNA and bin22.fa_assembly.RAST.CDS.2102 and bin22.fa_assembly.RAST.CDS.2104 and bin22.fa_assembly.RAST.CDS.2104_mRNA

3. Lead (Pb+2) ABC transporter (rxn10344_c0)
   H2O [cytosol] + ATP [cytosol] + Pb [cytosol] => ADP [cytosol] + Phosphate [cytosol] + H+ [cytosol] + Pb [extracellular space]
   Genes: bin22.fa_assembly.RAST.CDS.25 and bin22.fa_assembly.RAST.CDS.226 and bin22.fa_assembly.RAST.CDS.1957 and bin22.fa_assembly.RAST.CDS.463 and bin22.fa_assembly.RAST.CDS.985

4. oligopeptide-transporting ATPase (rxn05542_c0), EC 3.6.3.23
   H2O [cytosol] + ATP [cytosol] + L-alanylglycine [extracellular space] => ADP [cytosol] + Phosphate [cytosol] + H+ [cytosol] + L-alanylglycine [cytosol]
   Genes: bin22.fa_assembly.RAST.CDS.1817 and bin22.fa_assembly.RAST.CDS.1817_mRNA and bin22.fa_assembly.RAST.CDS.1946_mRNA and bin22.fa_assembly.RAST.CDS.1946

5. Dipeptide transport via ABC system (ala-thr) (rxn05545_c0), EC 3.A.1.5.-
   H2O [cytosol] + ATP [cytosol] + ala-L-Thr-L [extracellular space] => ADP [cytosol] + Phosphate [cytosol] + H+ [cytosol] + ala-L-Thr-L [cytosol]
   Genes: bin22.fa_assembly.RAST.CDS.1817 and bin22.fa_assembly.RAST.CDS.1817_mRNA and bin22.fa_assembly.RAST.CDS.1946_mRNA and bin22.fa_assembly.RAST.CDS.1946

6. Dipeptide transport via ABC system (ala-glu) (rxn05541_c0), EC 3.A.1.5.-
   H2O [cytosol] + ATP [cytosol] + ala-L-glu-L [extracellular space] => ADP [cytosol] + Phosphate [cytosol] + H+ [cytosol] + ala-L-glu-L [cytosol]
   Genes: bin22.fa_assembly.RAST.CDS.1817 and bin22.fa_assembly.RAST.CDS.1817_mRNA and bin22.fa_assembly.RAST.CDS.1946_mRNA and bin22.fa_assembly.RAST.CDS.1946

7. Urea-ABC transport (rxn05157_c0)
   H2O [cytosol] + ATP [cytosol] + Urea [extracellular space] => ADP [cytosol] + Phosphate [cytosol] + H+ [cytosol] + Urea [cytosol]
   Genes: bin22.fa_assembly.RAST.CDS.834_mRNA and bin22.fa_assembly.RAST.CDS.834

8. Copper transport via ABC system (rxn10481_c0)
   H2O [cytosol] + ATP [cytosol] + Cu2+ [extracellular space] => ADP [cytosol] + Phosphate [cytosol] + Cu2+ [cytosol] + H+ [cytosol]
   Genes: bin22.fa_assembly.RAST.CDS.25 and bin22.fa_assembly.RAST.CDS.226 and bin22.fa_assembly.RAST.CDS.1957 and bin22.fa_assembly.RAST.CDS.463 and bin22.fa_assembly.RAST.CDS.985

9. chromate transport out via proton antiport (rxn05526_c0), EC 2.A.51.-.-
   H+ [extracellular space] + chromate [cytosol] <=> H+ [cytosol] + chromate [extracellular space]
   Genes: bin22.fa_assembly.RAST.CDS.571 and bin22.fa_assembly.RAST.CDS.571_mRNA

10. oligopeptide-transporting ATPase (rxn05539_c0), EC 3.6.3.23
   H2O [cytosol] + ATP [cytosol] + Cys-Gly [extracellular space] => ADP [cytosol] + Phosphate [cytosol] + H+ [cytosol] + Cys-Gly [cytosol]
   Genes: bin22.fa_assembly.RAST.CDS.1817 and bin22.fa_assembly.RAST.CDS.1817_mRNA and bin22.fa_assembly.RAST.CDS.1946_mRNA and bin22.fa_assembly.RAST.CDS.1946

11. nickel transport via ABC system (rxn05174_c0), EC 3.6.3.24
   H2O [cytosol] + ATP [cytosol] + Ni2+ [extracellular space] => ADP [cytosol] + Phosphate [cytosol] + H+ [cytosol] + Ni2+ [cytosol]
   Genes: bin22.fa_assembly.RAST.CDS.1947_mRNA and bin22.fa_assembly.RAST.CDS.1947

12. oligopeptide-transporting ATPase (rxn05535_c0), EC 3.6.3.23
   H2O [cytosol] + ATP [cytosol] + Gly-Met [extracellular space] => ADP [cytosol] + Phosphate [cytosol] + H+ [cytosol] + Gly-Met [cytosol]
   Genes: bin22.fa_assembly.RAST.CDS.1817 and bin22.fa_assembly.RAST.CDS.1817_mRNA and bin22.fa_assembly.RAST.CDS.1946_mRNA and bin22.fa_assembly.RAST.CDS.1946

13. phosphate-transporting ATPase (rxn05145_c0), EC 3.6.3.27, 7.3.2.1
   H2O [cytosol] + ATP [cytosol] + Phosphate [extracellular space] => ADP [cytosol] + 2 Phosphate [cytosol] + H+ [cytosol]
   Genes: bin22.fa_assembly.RAST.CDS.537 and bin22.fa_assembly.RAST.CDS.536_mRNA and bin22.fa_assembly.RAST.CDS.537_mRNA and bin22.fa_assembly.RAST.CDS.536

14. oligopeptide-transporting ATPase (rxn05533_c0), EC 3.6.3.23
   H2O [cytosol] + ATP [cytosol] + ala-L-asp-L [extracellular space] => ADP [cytosol] + Phosphate [cytosol] + H+ [cytosol] + ala-L-asp-L [cytosol]
   Genes: bin22.fa_assembly.RAST.CDS.1817 and bin22.fa_assembly.RAST.CDS.1817_mRNA and bin22.fa_assembly.RAST.CDS.1946_mRNA and bin22.fa_assembly.RAST.CDS.1946

15. Gly-Phe ABC transporters (rxn12850_c0), EC 3.A.1.5.-
   H2O [cytosol] + ATP [cytosol] + Gly-Phe [extracellular space] => ADP [cytosol] + Phosphate [cytosol] + H+ [cytosol] + Gly-Phe [cytosol]
   Genes: bin22.fa_assembly.RAST.CDS.1817 and bin22.fa_assembly.RAST.CDS.1817_mRNA and bin22.fa_assembly.RAST.CDS.1946_mRNA and bin22.fa_assembly.RAST.CDS.1946

16. Gly-Cys ABC transporters (rxn12848_c0), EC 3.A.1.5.-
   H2O [cytosol] + ATP [cytosol] + Gly-Cys [extracellular space] => ADP [cytosol] + Phosphate [cytosol] + H+ [cytosol] + Gly-Cys [cytosol]
   Genes: bin22.fa_assembly.RAST.CDS.1817_mRNA and bin22.fa_assembly.RAST.CDS.39 and bin22.fa_assembly.RAST.CDS.1946_mRNA and bin22.fa_assembly.RAST.CDS.1946 and bin22.fa_assembly.RAST.CDS.1817

17. Xanthine ion-coupled transport (rxn05202_c0), EC 2.A.40.-.-
   H+ [extracellular space] + XAN [extracellular space] <=> H+ [cytosol] + XAN [cytosol]
   Genes: bin22.fa_assembly.RAST.CDS.1093_mRNA and bin22.fa_assembly.RAST.CDS.1093

18. oligopeptide-transporting ATPase (rxn05547_c0), EC 3.6.3.23
   H2O [cytosol] + ATP [cytosol] + Gly-Gln [extracellular space] => ADP [cytosol] + Phosphate [cytosol] + H+ [cytosol] + Gly-Gln [cytosol]
   Genes: bin22.fa_assembly.RAST.CDS.1817 and bin22.fa_assembly.RAST.CDS.1817_mRNA and bin22.fa_assembly.RAST.CDS.1946_mRNA and bin22.fa_assembly.RAST.CDS.1946

19. iron (III) dicitrate transport via ABC system (rxn05557_c0)
   H2O [cytosol] + ATP [cytosol] + 2 Citrate [extracellular space] + fe3 [extracellular space] => ADP [cytosol] + Phosphate [cytosol] + H+ [cytosol] + 2 Citrate [cytosol] + fe3 [cytosol]
   Genes: bin22.fa_assembly.RAST.CDS.1984_mRNA and bin22.fa_assembly.RAST.CDS.1984

20. Maltose-ABC transport (rxn05170_c0), EC 3.6.3.18, 3.6.3.19
   H2O [cytosol] + ATP [cytosol] + Maltose [extracellular space] => ADP [cytosol] + Phosphate [cytosol] + H+ [cytosol] + Maltose [cytosol]
   Genes: bin22.fa_assembly.RAST.CDS.836_mRNA and bin22.fa_assembly.RAST.CDS.2044_mRNA and bin22.fa_assembly.RAST.CDS.836 and bin22.fa_assembly.RAST.CDS.2044

21. Glycine betaine transport via ABC system (rxn05181_c0), EC 3.A.1.12.-
   H2O [cytosol] + ATP [cytosol] + BET [extracellular space] => ADP [cytosol] + Phosphate [cytosol] + H+ [cytosol] + BET [cytosol]
   Genes: bin22.fa_assembly.RAST.CDS.556_mRNA and bin22.fa_assembly.RAST.CDS.1423 and bin22.fa_assembly.RAST.CDS.556 and bin22.fa_assembly.RAST.CDS.1423_mRNA

22. Glycine betaine transport via proton symport, reversible (rxn05579_c0), EC 2.A.1.6.-
   H+ [extracellular space] + BET [extracellular space] <=> H+ [cytosol] + BET [cytosol]
   Genes: bin22.fa_assembly.RAST.CDS.2015 and bin22.fa_assembly.RAST.CDS.2015_mRNA

23. Gly-Try ABC transporters (rxn12851_c0), EC 3.A.1.5.-
   H2O [cytosol] + ATP [cytosol] + Gly-Tyr [extracellular space] => ADP [cytosol] + Phosphate [cytosol] + H+ [cytosol] + Gly-Tyr [cytosol]
   Genes: bin22.fa_assembly.RAST.CDS.1817 and bin22.fa_assembly.RAST.CDS.1817_mRNA and bin22.fa_assembly.RAST.CDS.1946_mRNA and bin22.fa_assembly.RAST.CDS.1946

24. nonpolar-amino-acid-transporting ATPase (rxn05165_c0), EC 3.6.3.22
   H2O [cytosol] + ATP [cytosol] + L-Proline [extracellular space] => ADP [cytosol] + Phosphate [cytosol] + H+ [cytosol] + L-Proline [cytosol]
   Genes: bin22.fa_assembly.RAST.CDS.556_mRNA and bin22.fa_assembly.RAST.CDS.1423 and bin22.fa_assembly.RAST.CDS.556 and bin22.fa_assembly.RAST.CDS.1423_mRNA

25. L-methionine S-oxide transport via ABC system (rxn05613_c0)
   H2O [cytosol] + ATP [cytosol] + L-Methionine S-oxide [extracellular space] => ADP [cytosol] + Phosphate [cytosol] + H+ [cytosol] + L-Methionine S-oxide [cytosol]
   Genes: bin22.fa_assembly.RAST.CDS.2102_mRNA and bin22.fa_assembly.RAST.CDS.2102 and bin22.fa_assembly.RAST.CDS.2104 and bin22.fa_assembly.RAST.CDS.2104_mRNA

26. oligopeptide-transporting ATPase (rxn05544_c0), EC 3.6.3.23
   H2O [cytosol] + ATP [cytosol] + Ala-Leu [extracellular space] => ADP [cytosol] + Phosphate [cytosol] + H+ [cytosol] + Ala-Leu [cytosol]
   Genes: bin22.fa_assembly.RAST.CDS.1817 and bin22.fa_assembly.RAST.CDS.1817_mRNA and bin22.fa_assembly.RAST.CDS.1946_mRNA and bin22.fa_assembly.RAST.CDS.1946

27. oligopeptide-transporting ATPase (rxn05537_c0), EC 3.6.3.23
   H2O [cytosol] + ATP [cytosol] + gly-asp-L [extracellular space] => ADP [cytosol] + Phosphate [cytosol] + H+ [cytosol] + gly-asp-L [cytosol]
   Genes: bin22.fa_assembly.RAST.CDS.1817 and bin22.fa_assembly.RAST.CDS.1817_mRNA and bin22.fa_assembly.RAST.CDS.1946_mRNA and bin22.fa_assembly.RAST.CDS.1946

28. Fe(III)dicitrate-ABC transport (rxn05189_c0), EC 3.6.3.34
   H2O [cytosol] + ATP [cytosol] + Fe(III)dicitrate [extracellular space] => ADP [cytosol] + Phosphate [cytosol] + H+ [cytosol] + Fe(III)dicitrate [cytosol]
   Genes: bin22.fa_assembly.RAST.CDS.1984_mRNA and bin22.fa_assembly.RAST.CDS.1984

29. phosphate transport in/out via three Na+ symporter (rxn05313_c0), EC 2.A.58.-.-
   Phosphate [extracellular space] + 3 Na+ [extracellular space] => Phosphate [cytosol] + 3 Na+ [cytosol]
   Genes: bin22.fa_assembly.RAST.CDS.1281 and bin22.fa_assembly.RAST.CDS.1281_mRNA

30. Dipeptide transport via ABC system (gly-pro-L) (rxn05538_c0), EC 3.A.1.5.-
   H2O [cytosol] + ATP [cytosol] + gly-pro-L [extracellular space] => ADP [cytosol] + Phosphate [cytosol] + H+ [cytosol] + gly-pro-L [cytosol]
   Genes: bin22.fa_assembly.RAST.CDS.1817 and bin22.fa_assembly.RAST.CDS.1817_mRNA and bin22.fa_assembly.RAST.CDS.1946_mRNA and bin22.fa_assembly.RAST.CDS.1946

31. Gly-Leu ABC transporters (rxn12849_c0), EC 3.A.1.5.-
   H2O [cytosol] + ATP [cytosol] + Gly-Leu [extracellular space] => ADP [cytosol] + Phosphate [cytosol] + H+ [cytosol] + Gly-Leu [cytosol]
   Genes: bin22.fa_assembly.RAST.CDS.1817 and bin22.fa_assembly.RAST.CDS.1817_mRNA and bin22.fa_assembly.RAST.CDS.1946_mRNA and bin22.fa_assembly.RAST.CDS.1946

32. Biotin ABC transporter (rxn05223_c0)
   H2O [cytosol] + ATP [cytosol] + BIOT [extracellular space] => ADP [cytosol] + Phosphate [cytosol] + H+ [cytosol] + BIOT [cytosol]
   Genes: bin22.fa_assembly.RAST.CDS.1861_mRNA and bin22.fa_assembly.RAST.CDS.1861 and bin22.fa_assembly.RAST.CDS.2082_mRNA and bin22.fa_assembly.RAST.CDS.2082

33. Vitamin ABC transport (rxn05187_c0)
   H2O [cytosol] + ATP [cytosol] + Vitamin B12 [extracellular space] => ADP [cytosol] + Phosphate [cytosol] + H+ [cytosol] + Vitamin B12 [cytosol]
   Genes: bin22.fa_assembly.RAST.CDS.1985

34. Dipeptide transport via ABC system (gly-glu) (rxn05534_c0)
   H2O [cytosol] + ATP [cytosol] + gly-glu-L [extracellular space] => ADP [cytosol] + Phosphate [cytosol] + H+ [cytosol] + gly-glu-L [cytosol]
   Genes: bin22.fa_assembly.RAST.CDS.1817 and bin22.fa_assembly.RAST.CDS.1817_mRNA and bin22.fa_assembly.RAST.CDS.1946_mRNA and bin22.fa_assembly.RAST.CDS.1946

35. oligopeptide-transporting ATPase (rxn05540_c0), EC 3.6.3.23
   H2O [cytosol] + ATP [cytosol] + Ala-Gln [extracellular space] => ADP [cytosol] + Phosphate [cytosol] + H+ [cytosol] + Ala-Gln [cytosol]
   Genes: bin22.fa_assembly.RAST.CDS.1817 and bin22.fa_assembly.RAST.CDS.1817_mRNA and bin22.fa_assembly.RAST.CDS.1946_mRNA and bin22.fa_assembly.RAST.CDS.1946

36. Dipeptide transport via ABC system (met-ala) (rxn05536_c0), EC 3.A.1.5.-
   H2O [cytosol] + ATP [cytosol] + met-L-ala-L [extracellular space] => ADP [cytosol] + Phosphate [cytosol] + H+ [cytosol] + met-L-ala-L [cytosol]
   Genes: bin22.fa_assembly.RAST.CDS.1817 and bin22.fa_assembly.RAST.CDS.1817_mRNA and bin22.fa_assembly.RAST.CDS.1946_mRNA and bin22.fa_assembly.RAST.CDS.1946

37. nonpolar-amino-acid-transporting ATPase (rxn05168_c0), EC 3.6.3.22
   H2O [cytosol] + ATP [cytosol] + L-Valine [extracellular space] => ADP [cytosol] + Phosphate [cytosol] + H+ [cytosol] + L-Valine [cytosol]
   Genes: bin22.fa_assembly.RAST.CDS.1804_mRNA and bin22.fa_assembly.RAST.CDS.418 and bin22.fa_assembly.RAST.CDS.1150_mRNA and bin22.fa_assembly.RAST.CDS.1151_mRNA and bin22.fa_assembly.RAST.CDS.766_mRNA and bin22.fa_assembly.RAST.CDS.420 and bin22.fa_assembly.RAST.CDS.1804 and bin22.fa_assembly.RAST.CDS.832 and bin22.fa_assembly.RAST.CDS.418_mRNA and bin22.fa_assembly.RAST.CDS.1876 and bin22.fa_assembly.RAST.CDS.1617_mRNA and bin22.fa_assembly.RAST.CDS.1617 and bin22.fa_assembly.RAST.CDS.1150 and bin22.fa_assembly.RAST.CDS.831 and bin22.fa_assembly.RAST.CDS.419 and bin22.fa_assembly.RAST.CDS.831_mRNA and bin22.fa_assembly.RAST.CDS.1359_mRNA and bin22.fa_assembly.RAST.CDS.832_mRNA and bin22.fa_assembly.RAST.CDS.766 and bin22.fa_assembly.RAST.CDS.420_mRNA and bin22.fa_assembly.RAST.CDS.833 and bin22.fa_assembly.RAST.CDS.1151 and bin22.fa_assembly.RAST.CDS.833_mRNA and bin22.fa_assembly.RAST.CDS.1876_mRNA and bin22.fa_assembly.RAST.CDS.419_mRNA and bin22.fa_assembly.RAST.CDS.1359

38. Dipeptide transport via ABC system (gly-asn) (rxn05546_c0), EC 3.A.1.5.-
   H2O [cytosol] + ATP [cytosol] + gly-asn-L [extracellular space] => ADP [cytosol] + Phosphate [cytosol] + H+ [cytosol] + gly-asn-L [cytosol]
   Genes: bin22.fa_assembly.RAST.CDS.1817 and bin22.fa_assembly.RAST.CDS.1817_mRNA and bin22.fa_assembly.RAST.CDS.1946_mRNA and bin22.fa_assembly.RAST.CDS.1946

39. oligopeptide-transporting ATPase (rxn05543_c0), EC 3.6.3.23
   H2O [cytosol] + ATP [cytosol] + Ala-His [extracellular space] => ADP [cytosol] + Phosphate [cytosol] + H+ [cytosol] + Ala-His [cytosol]
   Genes: bin22.fa_assembly.RAST.CDS.1817 and bin22.fa_assembly.RAST.CDS.1817_mRNA and bin22.fa_assembly.RAST.CDS.1946_mRNA and bin22.fa_assembly.RAST.CDS.1946

40. thiamine transport via ABC system (rxn05177_c0), EC 7.6.2.p
   H2O [cytosol] + ATP [cytosol] + Thiamin [extracellular space] => ADP [cytosol] + Phosphate [cytosol] + H+ [cytosol] + Thiamin [cytosol]
   Genes: bin22.fa_assembly.RAST.CDS.528 and bin22.fa_assembly.RAST.CDS.528_mRNA

41. TRANS-RXN-213.ce (rxn27362_c0)
   Formate [cytosol] + Oxalate [extracellular space] <=> Formate [extracellular space] + Oxalate [cytosol]
   Genes: bin22.fa_assembly.RAST.CDS.604_mRNA and bin22.fa_assembly.RAST.CDS.604

42. cytochrome-c oxidase (2 protons translocated) (rxn14415_c0)
   0.5 O2 [cytosol] + 4 H+ [cytosol] + 3 Cytochrome c2+ [cytosol] <=> H2O [cytosol] + 2 H+ [extracellular space] + 3 Cytochrome c3+ [cytosol]
   Genes: bin22.fa_assembly.RAST.CDS.160 and bin22.fa_assembly.RAST.CDS.160_mRNA

43. Zn2+:proton symport (rxn43657_c0)
   Zn2+ [extracellular space] + H+ [extracellular space] <=> Zn2+ [cytosol] + H+ [cytosol]
   Genes: bin22.fa_assembly.RAST.CDS.738_mRNA and bin22.fa_assembly.RAST.CDS.738

44. Tetrathionate transport in via proton symport (rxn05730_c0)
   H+ [extracellular space] + Tetrathionate [extracellular space] <=> H+ [cytosol] + Tetrathionate [cytosol]

45. D-lactate transport via proton symport (periplasm) (rxn08350_c0)
   H+ [extracellular space] + D-Lactate [extracellular space] <=> H+ [cytosol] + D-Lactate [cytosol]

46. 4-Hydroxybenzoate transport via proton symport (rxn12549_c0)
   H+ [extracellular space] + 4-Hydroxybenzoate [extracellular space] => 4-Hydroxybenzoate [cytosol] + H+ [cytosol]

47. AMP transport in/out via proton symport (rxn05497_c0)
   AMP [extracellular space] + H+ [extracellular space] => AMP [cytosol] + H+ [cytosol]

48. riboflavin transport in via proton symport (rxn05645_c0)
   H+ [extracellular space] + Riboflavin [extracellular space] => H+ [cytosol] + Riboflavin [cytosol]

49. chorismate transport in/out via proton symport (rxn05519_c0)
   H+ [extracellular space] + Chorismate [extracellular space] => H+ [cytosol] + Chorismate [cytosol]

50. sulfate-transporting ATPase (rxn05153_c0), EC 3.6.3.25
   H2O [cytosol] + ATP [cytosol] + Sulfate [extracellular space] => ADP [cytosol] + Phosphate [cytosol] + Sulfate [cytosol] + H+ [cytosol]

51. folate transport via proton simport (rxn05255_c0)
   H+ [extracellular space] + Folate [extracellular space] => H+ [cytosol] + Folate [cytosol]